palmitate biosynthesis II (type II fatty acid synthase) in an organism or community that the file does not name
Subsystem of Merdicola_sp001915925_corn_gapFilled_adapted (ParkinsonLab/Chicken_microbiome), a genome-scale metabolic model of an organism or community that the file does not name. It holds 39 reactions and 4 genes.

1. Butyryl-[acyl-carrier protein]:malonyl-CoA C-acyltransferase(decarboxylating, oxoacyl- and enoyl-reducing) (rxn05322_c0), EC 1.3.1.9
   H+ + NADH + But-2-enoyl-[acyl-carrier protein] -> NAD + Butyryl-ACP  (cytosol)
   Genes: k141_553_3941_4840 or k141_900_639_1403

2. butyryl-[acyl-carrier protein]:malonyl-[acyl-carrier-protein] C-acyltransferase (decarboxylating) (rxn05346_c0), EC 2.3.1.180
   H+ + Butyryl-ACP + Malonyl-acyl-carrierprotein- -> CO2 + 3-Oxohexanoyl-[acp] + ACP  (cytosol)
   Genes: k141_553_3941_4840 or k141_690_125_1039

3. (3R)-3-Hydroxyhexanoyl-[acyl-carrier-protein]:NADP+ oxidoreductase (rxn05337_c0), EC 2.3.1.85, 2.3.1.86
   NADP + D-3-Hydroxyhexanoyl-[acp] <-> H+ + NADPH + 3-Oxohexanoyl-[acp]  (cytosol)
   Genes: k141_553_3941_4840

4. Dodecanoyl-[acyl-carrier protein]:malonyl-CoA C-acyltransferase(decarboxylating, oxoacyl- and enoyl-reducing) (rxn05324_c0), EC 1.3.1.9
   H+ + NADH + (2E)-Dodecenoyl-[acp] -> NAD + Dodecanoyl-ACP  (cytosol)
   Genes: k141_553_3941_4840 or k141_900_639_1403

5. dodecanoyl-[acyl-carrier-protein]:malonyl-[acyl-carrier-protein] C-acyltransferase (decarboxylating) (rxn05345_c0), EC 2.3.1.180
   H+ + Dodecanoyl-ACP + Malonyl-acyl-carrierprotein- -> CO2 + 3-oxotetradecanoyl-acp + ACP  (cytosol)
   Genes: k141_553_3941_4840 or k141_690_125_1039

6. (3R)-3-Hydroxytetradecanoyl-[acyl-carrier-protein]:NADP+ oxidoreductase (rxn05342_c0), EC 2.3.1.85, 2.3.1.86
   NADP + HMA <-> H+ + NADPH + 3-oxotetradecanoyl-acp  (cytosol)
   Genes: k141_553_3941_4840

7. Dodecanoyl-[acyl-carrier-protein] hydrolase (rxn06556_c0), EC 3.1.2.21
   H2O + Dodecanoyl-ACP -> H+ + ACP + ddca  (cytosol)
   Genes: k141_812_1557_3485

8. (3R)-3-Hydroxybutanoyl-[acyl-carrier-protein] hydro-lyase (rxn05330_c0), EC 2.3.1.85, 2.3.1.86
   D-3-Hydroxyhexanoyl-[acp] <-> H2O + (2E)-Hexenoyl-[acp]  (cytosol)
   Genes: k141_553_3941_4840

9. Hexanoyl-[acyl-carrier protein]:malonyl-CoA C-acyltransferase(decarboxylating, oxoacyl- and enoyl-reducing) (rxn05326_c0), EC 1.3.1.9
   H+ + NADH + (2E)-Hexenoyl-[acp] -> NAD + Hexanoyl-ACP  (cytosol)
   Genes: k141_553_3941_4840 or k141_900_639_1403

10. hexanoyl-[acyl-carrier protein]:malonyl-[acyl-carrier-protein] C-acyltransferase (decarboxylating) (rxn05350_c0), EC 2.3.1.180
   H+ + Hexanoyl-ACP + Malonyl-acyl-carrierprotein- -> CO2 + 3-oxooctanoyl-acp + ACP  (cytosol)
   Genes: k141_553_3941_4840 or k141_690_125_1039

11. (3R)-3-Hydroxyoctanoyl-[acyl-carrier-protein]:NADP+ oxidoreductase (rxn05341_c0), EC 2.3.1.85, 2.3.1.86
   NADP + (R)-3-Hydroxyoctanoyl-[acyl-carrier protein] <-> H+ + NADPH + 3-oxooctanoyl-acp  (cytosol)
   Genes: k141_553_3941_4840

12. (3R)-3-Hydroxypalmitoyl-[acyl-carrier-protein] hydro-lyase (rxn05332_c0), EC 2.3.1.85, 2.3.1.86
   R-3-hydroxypalmitoyl-acyl-carrierprotein- <-> H2O + (2E)-Hexadecenoyl-[acp]  (cytosol)
   Genes: k141_553_3941_4840

13. Hexadecanoyl-[acyl-carrier protein]:malonyl-CoA C-acyltransferase(decarboxylating, oxoacyl- and enoyl-reducing) (rxn05328_c0), EC 1.3.1.9
   H+ + NADH + (2E)-Hexadecenoyl-[acp] -> NAD + hexadecanoyl-acp  (cytosol)
   Genes: k141_553_3941_4840 or k141_900_639_1403

14. trans hexadecenoyl-[acp] reductase (rxn08392_c0), EC 1.3.1.9
   H+ + NADH + (2E)-Hexadecenoyl-[acp] -> NAD + Palmitoyl-ACP  (cytosol)
   Genes: k141_900_639_1403

15. (3R)-3-Hydroxybutanoyl-[acyl-carrier-protein] hydro-lyase (rxn05334_c0), EC 2.3.1.85, 2.3.1.86
   (R)-3-Hydroxyoctanoyl-[acyl-carrier protein] -> H2O + (2E)-Octenoyl-[acp]  (cytosol)
   Genes: k141_553_3941_4840

16. Octanoyl-[acyl-carrier protein]:malonyl-CoA C-acyltransferase(decarboxylating, oxoacyl- and enoyl-reducing) (rxn05325_c0), EC 1.3.1.9
   H+ + NADH + (2E)-Octenoyl-[acp] -> NAD + Octanoyl-ACP  (cytosol)
   Genes: k141_553_3941_4840 or k141_900_639_1403

17. Octanoyl-[acyl-carrier protein]:malonyl-[acyl-carrier-protein] C-acyltransferase (decarboxylating) (rxn05343_c0), EC 2.3.1.180
   H+ + Octanoyl-ACP + Malonyl-acyl-carrierprotein- -> CO2 + 3-oxodecanoyl-acp + ACP  (cytosol)
   Genes: k141_553_3941_4840 or k141_690_125_1039

18. (3R)-3-Hydroxydecanoyl-[acyl-carrier-protein]:NADP+ oxidoreductase (rxn05338_c0), EC 2.3.1.85, 2.3.1.86
   H+ + NADPH + 3-oxodecanoyl-acp -> NADP + (R)-3-Hydroxydecanoyl-[acyl-carrier protein]  (cytosol)
   Genes: k141_553_3941_4840

19. (3R)-3-Hydroxybutanoyl-[acyl-carrier-protein] hydro-lyase (rxn05333_c0), EC 2.3.1.85, 2.3.1.86
   (R)-3-Hydroxydecanoyl-[acyl-carrier protein] <-> H2O + (2E)-Decenoyl-[acp]  (cytosol)
   Genes: k141_553_3941_4840

20. Decanoyl-[acyl-carrier protein]:malonyl-CoA C-acyltransferase(decarboxylating, oxoacyl- and enoyl-reducing) (rxn05327_c0), EC 1.3.1.9
   H+ + NADH + (2E)-Decenoyl-[acp] -> NAD + Decanoyl-ACP  (cytosol)
   Genes: k141_553_3941_4840 or k141_900_639_1403

21. Decanoyl-[acyl-carrier protein]:malonyl-[acyl-carrier-protein] C-acyltransferase (decarboxylating) (rxn05348_c0), EC 2.3.1.180
   H+ + Decanoyl-ACP + Malonyl-acyl-carrierprotein- -> CO2 + 3-oxododecanoyl-acp + ACP  (cytosol)
   Genes: k141_553_3941_4840 or k141_690_125_1039

22. (3R)-3-Hydroxydodecanoyl-[acyl-carrier-protein]:NADP+ oxidoreductase (rxn05340_c0), EC 2.3.1.85, 2.3.1.86
   NADP + D-3-Hydroxydodecanoyl-[acp] <-> H+ + NADPH + 3-oxododecanoyl-acp  (cytosol)
   Genes: k141_553_3941_4840

23. fatty-acyl-ACP hydrolase (rxn08433_c0), EC 3.1.2.14
   H2O + Decanoyl-ACP -> H+ + ACP + Decanoate  (cytosol)

24. fatty-acyl-ACP hydrolase (rxn08438_c0), EC 3.1.2.14
   H2O + Octanoyl-ACP -> H+ + ACP + octanoate  (cytosol)

25. (3R)-3-Hydroxypalmitoyl-[acyl-carrier-protein] hydro-lyase (rxn05335_c0), EC 2.3.1.85, 2.3.1.86
   HMA <-> H2O + (2E)-Tetradecenoyl-[acp]  (cytosol)
   Genes: k141_553_3941_4840

26. Tetradecanoyl-[acyl-carrier protein]:malonyl-CoA C-acyltransferase(decarboxylating, oxoacyl- and enoyl-reducing) (rxn05323_c0), EC 1.3.1.9
   H+ + NADH + (2E)-Tetradecenoyl-[acp] -> NAD + Myristoyl-ACP  (cytosol)
   Genes: k141_553_3941_4840 or k141_900_639_1403

27. Tetradecanoyl-[acyl-carrier protein]:malonyl-[acyl-carrier-protein] C-acyltransferase (decarboxylating) (rxn05344_c0), EC 2.3.1.180
   H+ + Myristoyl-ACP + Malonyl-acyl-carrierprotein- -> CO2 + 3-oxohexadecanoyl-acp + ACP  (cytosol)
   Genes: k141_553_3941_4840 or k141_690_125_1039

28. (3R)-3-Hydroxypalmitoyl-[acyl-carrier-protein]:NADP+ oxidoreductase (rxn05336_c0), EC 2.3.1.85, 2.3.1.86
   NADP + R-3-hydroxypalmitoyl-acyl-carrierprotein- <-> H+ + NADPH + 3-oxohexadecanoyl-acp  (cytosol)
   Genes: k141_553_3941_4840

29. fatty-acyl-ACP hydrolase (rxn08434_c0), EC 3.1.2.14
   H2O + Myristoyl-ACP -> H+ + ACP + Myristic acid  (cytosol)

30. (3R)-3-Hydroxybutanoyl-[acyl-carrier protein]:NADP+ oxidoreductase (rxn05339_c0), EC 2.3.1.85, 2.3.1.86
   NADP + (R)-3-Hydroxybutanoyl-[acyl-carrier protein] <-> H+ + NADPH + Acetoacetyl-ACP  (cytosol)
   Genes: k141_553_3941_4840

31. Acyl-[acyl-carrier-protein]:malonyl-[acyl-carrier-protein] C-acyltransferase (decarboxylating) (rxn05347_c0), EC 2.3.1.180
   H+ + Malonyl-acyl-carrierprotein- + Acetyl-ACP -> CO2 + Acetoacetyl-ACP + ACP  (cytosol)
   Genes: k141_553_3941_4840 or k141_690_125_1039

32. acyl-[acyl-carrier-protein]:NAD+ oxidoreductase (rxn05994_c0), EC 1.3.1.9
   H+ + NADH + trans-2,3-Dehydroacyl-[acyl-carrier protein] -> NAD + Acyl-[acyl-carrier protein]  (cytosol)
   Genes: k141_900_639_1403

33. rxn07579 (rxn07579_c0), EC 1.3.1.9
   H+ + NADH + (2E)-Octadecenoyl-[acp] -> NAD + Stearoyl-[acyl-carrier protein]  (cytosol)
   Genes: k141_900_639_1403

34. RXN-9548 (rxn34724_c0), EC 3.1.2.14
   H2O + Stearoyl-[acyl-carrier protein] -> H+ + ACP + ocdca  (cytosol)

35. enoyl-[acyl-carrier-protein] reductase (NADH) (n-C12:1) (rxn08386_c0), EC 1.3.1.9
   H+ + NADH + trans-3-cis-5-dodecenoyl-[acyl-carrier protein] <-> NAD + cis-dodec-5-enoyl-[acyl-carrier protein]  (cytosol)
   Genes: k141_900_639_1403

36. enoyl-[acyl-carrier-protein] reductase (NADH) (n-C14:1) (rxn08390_c0), EC 1.3.1.9
   H+ + NADH + trans-3-cis-7-myristoleoyl-[acyl-carrier protein] <-> NAD + Tetradecenoyl-ACP  (cytosol)
   Genes: k141_900_639_1403

37. enoyl-[acyl-carrier-protein] reductase (NADH) (n-C16:1) (rxn08394_c0), EC 1.3.1.9
   H+ + NADH + trans-3-cis-9-palmitoleoyl-[acyl-carrier protein] <-> NAD + Hexadecenoyl-ACP  (cytosol)
   Genes: k141_900_639_1403

38. enoyl-[acyl-carrier-protein] reductase (NADH) (n-C18:1) (rxn08398_c0), EC 1.3.1.9
   H+ + NADH + trans-3-cis-11-vacceoyl-[acyl-carrier protein] <-> NAD + Octadecenoyl-ACP  (cytosol)
   Genes: k141_900_639_1403

39. fatty-acyl-ACP hydrolase (rxn09456_c0), EC 3.1.2.14
   H2O + Octadecanoyl-ACP -> H+ + ACP + ocdca  (cytosol)